Cardiolipin Biosynthesis CL(12:0/14:1(9Z)/15:1(11Z)/29:0) (PW006629)

Organism: Saccharomyces cerevisiae S288C
Source: YMDB

Reactions of these enzymes among the pathway's metabolites
1. PA(12:0/14:1(9Z)) + Hydrogen Ion + Cytidine triphosphate => Pyrophosphate + CDP-DG(12:0/14:1(9Z)); enzyme: Phosphatidate cytidylyltransferase (CDS1), Phosphatidate cytidylyltransferase, mitochondrial (TAM41)
2. CDP-DG(12:0/14:1(9Z)) + Glycerol 3-phosphate => PGP(16:0/16:0) + Hydrogen Ion + Cytidine monophosphate; enzyme: CDP-diacylglycerol--glycerol-3-phosphate 3-phosphatidyltransferase (PGS1)
3. PGP(16:0/16:0) + water => phosphate + PG(16:0/16:0); enzyme: Phosphatidylglycerophosphatase GEP4, mitochondrial (GEP4)
4. PG(16:0/16:0) + CDP-DG(15:1(11Z)/29:0) => Cytidine monophosphate + Hydrogen Ion + CL(12:0/14:1(9Z)/15:1(11Z)/29:0); enzyme: Cardiolipin synthase (CRD1)
5. CL(12:0/14:1(9Z)/15:1(11Z)/29:0) => 1-MLCL(0:0/16:0/16:0/16:0); enzyme: Cld1p (N1P9W4)
6. 2-MLCL(16:0/16:0/16:0/0:0) => CL(12:0/14:1(9Z)/15:1(11Z)/29:0); enzyme: Taz1p (N1NWI7)

Proteins
Probable 1-acyl-sn-glycerol-3-phosphate acyltransferase (SLC1, YDL052C, P33333); Glycerol-3-phosphate O-acyltransferase 1 (GPT1, YBL011W, P32784); Glycerol-3-phosphate O-acyltransferase 2 (GPT2, YKR067W, P36148); Lysophospholipid acyltransferase (ALE1, YOR175C, Q08548); CDP-diacylglycerol--glycerol-3-phosphate 3-phosphatidyltransferase (PGS1, YCL004W, P25578); Phosphatidate cytidylyltransferase (CDS1, YBR029C, P38221); Cardiolipin synthase (CRD1, YDL142C, Q07560); Lipase 5 (TGL5, YOR081C, Q12043); Lipase 4 (TGL4, YKR089C, P36165); Phosphatidylglycerophosphatase GEP4, mitochondrial (GEP4, YHR100C, P38812); Taz1p (N1NWI7); Cld1p (N1P9W4); Mitochondrial distribution and morphology protein 35 (MDM35, YKL053C-A, O60200); Mitochondrial distribution and morphology protein 10 (MDM10, YAL010C, P18409); Maintenance of mitochondrial morphology protein 1 (MMM1, YLL006W, P41800); Mitochondrial distribution and morphology protein 34 (MDM34, YGL219C, P53083); Phosphatidate cytidylyltransferase, mitochondrial (TAM41, YGR046W, P53230); Protein UPS1, mitochondrial (UPS1, YLR193C, Q05776); Lysophosphatidic acid:oleoyl-CoA acyltransferase 1 (LOA1, YPR139C, Q06508); Mitochondrial distribution and morphology protein 12 (MDM12, YOL009C, Q92328)

Metabolites
Coenzyme A; Glycerol 3-phosphate; Pyrophosphate; LPA(16:0/0:0); Cytidine triphosphate; Palmityl-CoA; Dihydroxyacetone phosphate; Cytidine monophosphate; NADPH; NADP; hexadec-2-enoyl-CoA; palmitoyl-CoA; hydron; water; phosphate; PA(16:0/16:1(9Z)); CL(12:0/14:1(9Z)/15:1(11Z)/29:0); 1-MLCL(0:0/16:0/16:0/16:0); 2-MLCL(16:0/16:0/16:0/0:0); CDP-DG(12:0/14:1(9Z)); CDP-DG(15:1(11Z)/29:0); PA(12:0/14:1(9Z)); PGP(16:0/16:0); PG(16:0/16:0); Glycerone phosphate